Lactobacillus agilis strain UMNLA6 (Tjmoutinho/Lactobacillus): Alanine, aspartate and glutamate metabolism
Organism: Ligilactobacillus agilis
12 reactions and 15 genes.
The model file names no subsystems; reactions are grouped by the subsystem or pathway that their identifiers have in BiGG, VMH, KEGG or MetaCyc, so a group may be only a fragment of its pathway.

1. Succinate-semialdehyde:NADP+ oxidoreductase (rxn00509_c), EC 1.2.1.16, 1.2.1.79
   H2O + NADP + 4-Oxobutanoate -> NADPH + Succinate + 2 H+  (cytosol)
   Genes: 1601_._7_._peg_._1420 or 1601_._7_._peg_._50

2. N-Acetyl-L-aspartate amidohydrolase (rxn00345_c), EC 3.5.1.15
   H2O + N-Acetyl-L-aspartate <-> Acetate + L-Aspartate  (cytosol)
   Genes: 1601_._7_._peg_._653

3. L-aspartate:L-glutamine amido-ligase (AMP-forming) (rxn00416_c), EC 6.3.5.4
   H2O + ATP + L-Aspartate + L-Glutamine -> PPi + AMP + L-Glutamate + 2 H+ + L-Asparagine  (cytosol)
   Genes: 1601_._7_._peg_._1198

4. L-Glutamate:ammonia ligase (ADP-forming) (rxn00187_c), EC 6.3.1.2
   ATP + NH3 + L-Glutamate -> ADP + Phosphate + L-Glutamine + H+  (cytosol)
   Genes: 1601_._7_._peg_._1368

5. L-Glutamate:NADP+ oxidoreductase (deaminating) (rxn00184_c), EC 1.4.1.3, 1.4.1.4
   H2O + NADP + L-Glutamate <-> NADPH + NH3 + 2-Oxoglutarate + H+  (cytosol)
   Genes: 1601_._7_._peg_._1395

6. L-Aspartate:2-oxoglutarate aminotransferase (rxn00260_c), EC 2.6.1.1
   2-Oxoglutarate + L-Aspartate <-> L-Glutamate + Oxaloacetate  (cytosol)
   Genes: 1601_._7_._peg_._1384 or 1601_._7_._peg_._1391 or 1601_._7_._peg_._1530 or 1601_._7_._peg_._708 or 1601_._7_._peg_._856

7. L-Asparagine amidohydrolase (rxn00342_c), EC 3.5.1.1, 3.5.1.38
   H2O + L-Asparagine -> NH3 + L-Aspartate  (cytosol)
   Genes: 1601_._7_._peg_._1181

8. L-Citrulline:L-aspartate ligase (AMP-forming) (rxn01434_c), EC 6.3.4.5
   ATP + L-Aspartate + Citrulline <-> PPi + AMP + 2 H+ + L-Argininosuccinate  (cytosol)
   Genes: 1601_._7_._peg_._1869

9. 2-(Nomega-L-arginino)succinate arginine-lyase (fumarate-forming) (rxn00802_c), EC 4.3.2.1
   L-Argininosuccinate <-> L-Arginine + Fumarate  (cytosol)
   Genes: 1601_._7_._peg_._1870

10. L-Aspartate ammonia-lyase (rxn00347_c), EC 3.5.1.38, 4.3.1.1
   NH3 + Fumarate -> L-Aspartate  (cytosol)

11. Succinate-semialdehyde:NAD+ oxidoreductase (rxn00508_c), EC 1.2.1.16, 1.2.1.24
   H2O + NAD + 4-Oxobutanoate -> NADH + Succinate + 2 H+  (cytosol)
   Genes: 1601_._7_._peg_._1420 or 1601_._7_._peg_._50

12. Carbon-dioxide:ammonia ligase (ADP-forming,carbamate-phosphorylating) (rxn00113_c), EC 6.3.4.16, 6.3.4.16-
   H2O + 2 ATP + CO2 + NH3 <-> 2 ADP + Phosphate + 3 H+ + Carbamoylphosphate  (cytosol)
   Genes: 1601_._7_._peg_._682